One subsystem of ecModel_batch (SysBioChalmers/EnzymeConstrained_humanModels), a genome-scale metabolic model of Homo sapiens: 1174 reactions (part 4 of 4).

935. Exchange/Demand Reaction
   glucosylceramide pool [extracellular] -> glucosylceramide pool [boundary]

936. Exchange/Demand Reaction (reversible)
   glucosylceramide pool [boundary] -> glucosylceramide pool [extracellular]

937. Exchange/Demand Reaction
   GM3 [extracellular] -> GM3 [boundary]

938. Exchange/Demand Reaction (reversible)
   GM3 [boundary] -> GM3 [extracellular]

939. Exchange of Gd2
   GD2 [extracellular] -> GD2 [boundary]

940. Exchange of Gd2  (reversible)
   GD2 [boundary] -> GD2 [extracellular]

941. Exchange of Gd1A
   GD1a [extracellular] -> GD1a [boundary]

942. Exchange of Gd1A (reversible)
   GD1a [boundary] -> GD1a [extracellular]

943. EX_12dhchol(e)
   12-Dehydrocholic acid; 12-Oxodeoxycholic acid; 12oxo-3alpha,7alpha-Dihydroxy-5beta-cholan-24-oic acid [extracellular] -> 12-Dehydrocholic acid; 12-Oxodeoxycholic acid; 12oxo-3alpha,7alpha-Dihydroxy-5beta-cholan-24-oic acid [boundary]

944. EX_12dhchol(e) (reversible)
   12-Dehydrocholic acid; 12-Oxodeoxycholic acid; 12oxo-3alpha,7alpha-Dihydroxy-5beta-cholan-24-oic acid [boundary] -> 12-Dehydrocholic acid; 12-Oxodeoxycholic acid; 12oxo-3alpha,7alpha-Dihydroxy-5beta-cholan-24-oic acid [extracellular]

945. EX_3dhcdchol(e)
   3-Dehydrochenodeoxychollyc acid; 7oxo-3alpha-hydroxy-5beta-cholan-24-oic acid [extracellular] -> 3-Dehydrochenodeoxychollyc acid; 7oxo-3alpha-hydroxy-5beta-cholan-24-oic acid [boundary]

946. EX_3dhcdchol(e) (reversible)
   3-Dehydrochenodeoxychollyc acid; 7oxo-3alpha-hydroxy-5beta-cholan-24-oic acid [boundary] -> 3-Dehydrochenodeoxychollyc acid; 7oxo-3alpha-hydroxy-5beta-cholan-24-oic acid [extracellular]

947. EX_3dhchol(e)
   3-Dehydrocholic acid; 3oxo-7alpha,12alpha-Dihydroxy-5beta-cholan-24-oic acid [extracellular] -> 3-Dehydrocholic acid; 3oxo-7alpha,12alpha-Dihydroxy-5beta-cholan-24-oic acid [boundary]

948. EX_3dhchol(e) (reversible)
   3-Dehydrocholic acid; 3oxo-7alpha,12alpha-Dihydroxy-5beta-cholan-24-oic acid [boundary] -> 3-Dehydrocholic acid; 3oxo-7alpha,12alpha-Dihydroxy-5beta-cholan-24-oic acid [extracellular]

949. EX_3dhdchol(e)
   3-dehydro-Deoxycholate [extracellular] -> 3-dehydro-Deoxycholate [boundary]

950. EX_3dhdchol(e) (reversible)
   3-dehydro-Deoxycholate [boundary] -> 3-dehydro-Deoxycholate [extracellular]

951. EX_3dhlchol(e)
   3-dehydro-Lithocholate [extracellular] -> 3-dehydro-Lithocholate [boundary]

952. EX_3dhlchol(e) (reversible)
   3-dehydro-Lithocholate [boundary] -> 3-dehydro-Lithocholate [extracellular]

953. EX_7dhcdchol(e)
   7-Dehydrochenodeoxycholic acid; 7oxo-3alpha-hydroxy-5beta-cholan-24-oic acid [extracellular] -> 7-Dehydrochenodeoxycholic acid; 7oxo-3alpha-hydroxy-5beta-cholan-24-oic acid [boundary]

954. EX_7dhcdchol(e) (reversible)
   7-Dehydrochenodeoxycholic acid; 7oxo-3alpha-hydroxy-5beta-cholan-24-oic acid [boundary] -> 7-Dehydrochenodeoxycholic acid; 7oxo-3alpha-hydroxy-5beta-cholan-24-oic acid [extracellular]

955. EX_7dhchol(e)
   7-Dehydrocholic acid; 7-Oxodeoxycholic acid; 7oxo-3alpha,12alpha-Dihydroxy-5beta-cholan-24-oic acid [extracellular] -> 7-Dehydrocholic acid; 7-Oxodeoxycholic acid; 7oxo-3alpha,12alpha-Dihydroxy-5beta-cholan-24-oic acid [boundary]

956. EX_7dhchol(e) (reversible)
   7-Dehydrocholic acid; 7-Oxodeoxycholic acid; 7oxo-3alpha,12alpha-Dihydroxy-5beta-cholan-24-oic acid [boundary] -> 7-Dehydrocholic acid; 7-Oxodeoxycholic acid; 7oxo-3alpha,12alpha-Dihydroxy-5beta-cholan-24-oic acid [extracellular]

957. EX_ca24g(e)
   Cholic acid-24glucuronide, CA-24G [extracellular] -> Cholic acid-24glucuronide, CA-24G [boundary]

958. EX_ca24g(e) (reversible)
   Cholic acid-24glucuronide, CA-24G [boundary] -> Cholic acid-24glucuronide, CA-24G [extracellular]

959. EX_ca3s(e)
   Cholic acid 3-sulfate [extracellular] -> Cholic acid 3-sulfate [boundary]

960. EX_ca3s(e) (reversible)
   Cholic acid 3-sulfate [boundary] -> Cholic acid 3-sulfate [extracellular]

961. EX_cdca24g(e)
   Chenodeoxycholic acid-24glucuronide, CDCA-24G [extracellular] -> Chenodeoxycholic acid-24glucuronide, CDCA-24G [boundary]

962. EX_cdca24g(e) (reversible)
   Chenodeoxycholic acid-24glucuronide, CDCA-24G [boundary] -> Chenodeoxycholic acid-24glucuronide, CDCA-24G [extracellular]

963. EX_cdca3g(e)
   Chenodeoxycholic acid-3glucuronide, CDCA-3G [extracellular] -> Chenodeoxycholic acid-3glucuronide, CDCA-3G [boundary]

964. EX_cdca3g(e) (reversible)
   Chenodeoxycholic acid-3glucuronide, CDCA-3G [boundary] -> Chenodeoxycholic acid-3glucuronide, CDCA-3G [extracellular]

965. EX_coprost(e)
   Coprostanol [extracellular] -> Coprostanol [boundary]

966. EX_coprost(e) (reversible)
   Coprostanol [boundary] -> Coprostanol [extracellular]

967. EX_dca24g(e)
   Deoxycholic acid-24glucuronide, CDA-24G [extracellular] -> Deoxycholic acid-24glucuronide, CDA-24G [boundary]

968. EX_dca24g(e) (reversible)
   Deoxycholic acid-24glucuronide, CDA-24G [boundary] -> Deoxycholic acid-24glucuronide, CDA-24G [extracellular]

969. EX_dca3g(e)
   Deoxycholic acid-3glucuronide, CDA-3G [extracellular] -> Deoxycholic acid-3glucuronide, CDA-3G [boundary]

970. EX_dca3g(e) (reversible)
   Deoxycholic acid-3glucuronide, CDA-3G [boundary] -> Deoxycholic acid-3glucuronide, CDA-3G [extracellular]

971. EX_dca3s(e)
   Deoxycholic acid 3-sulfate [extracellular] -> Deoxycholic acid 3-sulfate [boundary]

972. EX_dca3s(e) (reversible)
   Deoxycholic acid 3-sulfate [boundary] -> Deoxycholic acid 3-sulfate [extracellular]

973. EX_gca3s(e)
   Glycocholic acid 3-sulfate [extracellular] -> Glycocholic acid 3-sulfate [boundary]

974. EX_gca3s(e) (reversible)
   Glycocholic acid 3-sulfate [boundary] -> Glycocholic acid 3-sulfate [extracellular]

975. EX_gcdca3s(e)
   Glycochenodeoxycholic acid 3-sulfate [extracellular] -> Glycochenodeoxycholic acid 3-sulfate [boundary]

976. EX_gcdca3s(e) (reversible)
   Glycochenodeoxycholic acid 3-sulfate [boundary] -> Glycochenodeoxycholic acid 3-sulfate [extracellular]

977. EX_gdca3s(e)
   Glycodeoxycholic acid 3-sulfate [extracellular] -> Glycodeoxycholic acid 3-sulfate [boundary]

978. EX_gdca3s(e) (reversible)
   Glycodeoxycholic acid 3-sulfate [boundary] -> Glycodeoxycholic acid 3-sulfate [extracellular]

979. EX_gudca3s(e)
   Glycoursodeoxycholic acid 3-sulfate [extracellular] -> Glycoursodeoxycholic acid 3-sulfate [boundary]

980. EX_gudca3s(e) (reversible)
   Glycoursodeoxycholic acid 3-sulfate [boundary] -> Glycoursodeoxycholic acid 3-sulfate [extracellular]

981. EX_hca24g(e)
   Hyocholic acid-24glucuronide, HCA-24G [extracellular] -> Hyocholic acid-24glucuronide, HCA-24G [boundary]

982. EX_hca24g(e) (reversible)
   Hyocholic acid-24glucuronide, HCA-24G [boundary] -> Hyocholic acid-24glucuronide, HCA-24G [extracellular]

983. EX_hca6g(e)
   Hyocholic acid-6glucuronide, HCA-6G [extracellular] -> Hyocholic acid-6glucuronide, HCA-6G [boundary]

984. EX_hca6g(e) (reversible)
   Hyocholic acid-6glucuronide, HCA-6G [boundary] -> Hyocholic acid-6glucuronide, HCA-6G [extracellular]

985. EX_hdca24g(e)
   Hyodeoxycholic acid-24glucuronide, HDCA-24G [extracellular] -> Hyodeoxycholic acid-24glucuronide, HDCA-24G [boundary]

986. EX_hdca24g(e) (reversible)
   Hyodeoxycholic acid-24glucuronide, HDCA-24G [boundary] -> Hyodeoxycholic acid-24glucuronide, HDCA-24G [extracellular]

987. EX_hdca6g(e)
   Hyodeoxycholic acid-6glucuronide, HDCA-6G [extracellular] -> Hyodeoxycholic acid-6glucuronide, HDCA-6G [boundary]

988. EX_hdca6g(e) (reversible)
   Hyodeoxycholic acid-6glucuronide, HDCA-6G [boundary] -> Hyodeoxycholic acid-6glucuronide, HDCA-6G [extracellular]

989. EX_hyochol(e)
   Hyocholic acid; gamma-Muricholate [extracellular] -> Hyocholic acid; gamma-Muricholate [boundary]

990. EX_hyochol(e) (reversible)
   Hyocholic acid; gamma-Muricholate [boundary] -> Hyocholic acid; gamma-Muricholate [extracellular]

991. EX_icdchol(e)
   Isochenodeoxycholic acid; 3beta,7alpha-Dihydroxy-5beta-cholanic acid [extracellular] -> Isochenodeoxycholic acid; 3beta,7alpha-Dihydroxy-5beta-cholanic acid [boundary]

992. EX_icdchol(e) (reversible)
   Isochenodeoxycholic acid; 3beta,7alpha-Dihydroxy-5beta-cholanic acid [boundary] -> Isochenodeoxycholic acid; 3beta,7alpha-Dihydroxy-5beta-cholanic acid [extracellular]

993. EX_isochol(e)
   Isochenodeoxycholic acid; 3beta,7alpha,12alpha-Trihydroxy-5beta-cholanic acid [extracellular] -> Isochenodeoxycholic acid; 3beta,7alpha,12alpha-Trihydroxy-5beta-cholanic acid [boundary]

994. EX_isochol(e) (reversible)
   Isochenodeoxycholic acid; 3beta,7alpha,12alpha-Trihydroxy-5beta-cholanic acid [boundary] -> Isochenodeoxycholic acid; 3beta,7alpha,12alpha-Trihydroxy-5beta-cholanic acid [extracellular]

995. EX_lca24g(e)
   Lithocholic acid-24glucuronide, CDCA-24G [extracellular] -> Lithocholic acid-24glucuronide, CDCA-24G [boundary]

996. EX_lca24g(e) (reversible)
   Lithocholic acid-24glucuronide, CDCA-24G [boundary] -> Lithocholic acid-24glucuronide, CDCA-24G [extracellular]

997. EX_lca3g(e)
   Lithocholic acid-3glucuronide, CDCA-3G [extracellular] -> Lithocholic acid-3glucuronide, CDCA-3G [boundary]

998. EX_lca3g(e) (reversible)
   Lithocholic acid-3glucuronide, CDCA-3G [boundary] -> Lithocholic acid-3glucuronide, CDCA-3G [extracellular]

999. EX_lca3s(e)
   Lithocholic acid 3-sulfate [extracellular] -> Lithocholic acid 3-sulfate [boundary]

1000. EX_lca3s(e) (reversible)
   Lithocholic acid 3-sulfate [boundary] -> Lithocholic acid 3-sulfate [extracellular]

1001. EX_tca3s(e)
   Taurocholic acid 3-sulfate [extracellular] -> Taurocholic acid 3-sulfate [boundary]

1002. EX_tca3s(e) (reversible)
   Taurocholic acid 3-sulfate [boundary] -> Taurocholic acid 3-sulfate [extracellular]

1003. EX_tcdca3s(e)
   Taurochenodeoxycholic acid 3-sulfate [extracellular] -> Taurochenodeoxycholic acid 3-sulfate [boundary]

1004. EX_tcdca3s(e) (reversible)
   Taurochenodeoxycholic acid 3-sulfate [boundary] -> Taurochenodeoxycholic acid 3-sulfate [extracellular]

1005. EX_tdca3s(e)
   Taurodeoxycholic acid 3-sulfate [extracellular] -> Taurodeoxycholic acid 3-sulfate [boundary]

1006. EX_tdca3s(e) (reversible)
   Taurodeoxycholic acid 3-sulfate [boundary] -> Taurodeoxycholic acid 3-sulfate [extracellular]

1007. EX_thyochol(e)
   Taurohyocholic acid; N-(3alpha,6alpha,7alpha-Trihydroxy-5beta-cholan-24-oyl)taurine [extracellular] -> Taurohyocholic acid; N-(3alpha,6alpha,7alpha-Trihydroxy-5beta-cholan-24-oyl)taurine [boundary]

1008. EX_thyochol(e) (reversible)
   Taurohyocholic acid; N-(3alpha,6alpha,7alpha-Trihydroxy-5beta-cholan-24-oyl)taurine [boundary] -> Taurohyocholic acid; N-(3alpha,6alpha,7alpha-Trihydroxy-5beta-cholan-24-oyl)taurine [extracellular]

1009. EX_tudca3s(e)
   Tauroursodeoxycholic acid 3-sulfate [extracellular] -> Tauroursodeoxycholic acid 3-sulfate [boundary]

1010. EX_tudca3s(e) (reversible)
   Tauroursodeoxycholic acid 3-sulfate [boundary] -> Tauroursodeoxycholic acid 3-sulfate [extracellular]

1011. EX_uchol(e)
   Ursocholic acid; 3alpha,7beta,12alpha-Trihydroxy-5beta-cholan-24-oic acid; 3alpha,7beta,12alpha-Trihydroxy-5beta-cholanic acid; 7beta-Hydroxyisocholic acid; 7-Epicholic acid [extracellular] -> Ursocholic acid; 3alpha,7beta,12alpha-Trihydroxy-5beta-cholan-24-oic acid; 3alpha,7beta,12alpha-Trihydroxy-5beta-cholanic acid; 7beta-Hydroxyisocholic acid; 7-Epicholic acid [boundary]

1012. EX_uchol(e) (reversible)
   Ursocholic acid; 3alpha,7beta,12alpha-Trihydroxy-5beta-cholan-24-oic acid; 3alpha,7beta,12alpha-Trihydroxy-5beta-cholanic acid; 7beta-Hydroxyisocholic acid; 7-Epicholic acid [boundary] -> Ursocholic acid; 3alpha,7beta,12alpha-Trihydroxy-5beta-cholan-24-oic acid; 3alpha,7beta,12alpha-Trihydroxy-5beta-cholanic acid; 7beta-Hydroxyisocholic acid; 7-Epicholic acid [extracellular]

1013. EX_udca3s(e)
   Ursodeoxycholic acid 3-sulfate [extracellular] -> Ursodeoxycholic acid 3-sulfate [boundary]

1014. EX_udca3s(e) (reversible)
   Ursodeoxycholic acid 3-sulfate [boundary] -> Ursodeoxycholic acid 3-sulfate [extracellular]

1015. exchange reaction for 2-hydroxy-atorvastatin-acid in portal blood
   2-hydroxy-atorvastatin-acid / ortho-hydroxy-atorvastatin acid [extracellular] -> 2-hydroxy-atorvastatin-acid / ortho-hydroxy-atorvastatin acid [boundary]

1016. exchange reaction for 2-hydroxy-atorvastatin-acid in portal blood (reversible)
   2-hydroxy-atorvastatin-acid / ortho-hydroxy-atorvastatin acid [boundary] -> 2-hydroxy-atorvastatin-acid / ortho-hydroxy-atorvastatin acid [extracellular]

1017. exchange reaction for 2-hydroxy-atorvastatin-lactone in portal blood
   2-hydroxy-atorvastatin-lactone / ortho-hydroxy-atorvastatin lactone [extracellular] -> 2-hydroxy-atorvastatin-lactone / ortho-hydroxy-atorvastatin lactone [boundary]

1018. exchange reaction for 2-hydroxy-atorvastatin-lactone in portal blood (reversible)
   2-hydroxy-atorvastatin-lactone / ortho-hydroxy-atorvastatin lactone [boundary] -> 2-hydroxy-atorvastatin-lactone / ortho-hydroxy-atorvastatin lactone [extracellular]

1019. exchange reaction for 3-alpha-5-beta-dihydroxy pravastatin in portal blood
   3'-alpha,5'beta-dihydroxy-pravastatin / 3'-alpha5'beta6'beta-trihydroxy pravastatin [extracellular] -> 3'-alpha,5'beta-dihydroxy-pravastatin / 3'-alpha5'beta6'beta-trihydroxy pravastatin [boundary]

1020. exchange reaction for 3-alpha-5-beta-dihydroxy pravastatin in portal blood (reversible)
   3'-alpha,5'beta-dihydroxy-pravastatin / 3'-alpha5'beta6'beta-trihydroxy pravastatin [boundary] -> 3'-alpha,5'beta-dihydroxy-pravastatin / 3'-alpha5'beta6'beta-trihydroxy pravastatin [extracellular]

1021. exchange reaction for 3-hydroxy pravastatin in portal blood
   3'-S-hydroxy-pravastatin [extracellular] -> 3'-S-hydroxy-pravastatin [boundary]

1022. exchange reaction for 3-hydroxy pravastatin in portal blood (reversible)
   3'-S-hydroxy-pravastatin [boundary] -> 3'-S-hydroxy-pravastatin [extracellular]

1023. exchange reaction of 3-S-hydroxy-pravastatin-tetranor in hepatic vein
   3'-S-hydroxy-pravastatin-tetranor [extracellular] -> 3'-S-hydroxy-pravastatin-tetranor [boundary]

1024. exchange reaction of 3-S-hydroxy-pravastatin-tetranor in hepatic vein (reversible)
   3'-S-hydroxy-pravastatin-tetranor [boundary] -> 3'-S-hydroxy-pravastatin-tetranor [extracellular]

1025. exchange reaction for 3-alpha-iso-pravastatin in portal blood
   3-alpha-iso-pravastatin [extracellular] -> 3-alpha-iso-pravastatin [boundary]

1026. exchange reaction for 3-alpha-iso-pravastatin in portal blood (reversible)
   3-alpha-iso-pravastatin [boundary] -> 3-alpha-iso-pravastatin [extracellular]

1027. exchange reaction for 4-hydroxy-atorvastatin-acid in portal blood
   4-hydroxy-atorvastatin-acid / para-hydroxy-atorvastatin acid [extracellular] -> 4-hydroxy-atorvastatin-acid / para-hydroxy-atorvastatin acid [boundary]

1028. exchange reaction for 4-hydroxy-atorvastatin-acid in portal blood (reversible)
   4-hydroxy-atorvastatin-acid / para-hydroxy-atorvastatin acid [boundary] -> 4-hydroxy-atorvastatin-acid / para-hydroxy-atorvastatin acid [extracellular]

1029. exchange reaction for 4-hydroxy-atorvastatin-lactone in portal blood
   4-hydroxy-atorvastatin-lactone / para-hydroxy-atorvastatin lactone [extracellular] -> 4-hydroxy-atorvastatin-lactone / para-hydroxy-atorvastatin lactone [boundary]

1030. exchange reaction for 4-hydroxy-atorvastatin-lactone in portal blood (reversible)
   4-hydroxy-atorvastatin-lactone / para-hydroxy-atorvastatin lactone [boundary] -> 4-hydroxy-atorvastatin-lactone / para-hydroxy-atorvastatin lactone [extracellular]

1031. exchange reaction of 3-keto-5,6,-dihydroxy-pravastatin in hepatic vein
   3-keto-5,6,-dihydroxy-pravastatin [extracellular] -> 3-keto-5,6,-dihydroxy-pravastatin [boundary]

1032. exchange reaction of 3-keto-5,6,-dihydroxy-pravastatin in hepatic vein (reversible)
   3-keto-5,6,-dihydroxy-pravastatin [boundary] -> 3-keto-5,6,-dihydroxy-pravastatin [extracellular]

1033. exchange reaction of 5,6-epoxy-3-alpha-iso-pravastatin in hepatic vein
   5,6-epoxy-3-alpha-iso-pravastatin [extracellular] -> 5,6-epoxy-3-alpha-iso-pravastatin [boundary]

1034. exchange reaction of 5,6-epoxy-3-alpha-iso-pravastatin in hepatic vein (reversible)
   5,6-epoxy-3-alpha-iso-pravastatin [boundary] -> 5,6-epoxy-3-alpha-iso-pravastatin [extracellular]

1035. exchange reaction for 6-epi-pravastatin in portal blood
   6-epipravastatin [extracellular] -> 6-epipravastatin [boundary]

1036. exchange reaction for 6-epi-pravastatin in portal blood (reversible)
   6-epipravastatin [boundary] -> 6-epipravastatin [extracellular]

1037. exchange reaction of 7-hydroxy-3-alpha-iso-pravastatin in hepatic vein
   7-hydroxy-3-alpha-iso-pravastatin [extracellular] -> 7-hydroxy-3-alpha-iso-pravastatin [boundary]

1038. exchange reaction of 7-hydroxy-3-alpha-iso-pravastatin in hepatic vein (reversible)
   7-hydroxy-3-alpha-iso-pravastatin [boundary] -> 7-hydroxy-3-alpha-iso-pravastatin [extracellular]

1039. exchange reaction for acetaminophen in small intestinal lumen
   acetaminophen/paracetamol [extracellular] -> acetaminophen/paracetamol [boundary]

1040. exchange reaction for acetaminophen in small intestinal lumen (reversible)
   acetaminophen/paracetamol [boundary] -> acetaminophen/paracetamol [extracellular]

1041. exchange reaction for acetaminophen-glucuronide-conjugate in portal blood
   Acetaminophen glucuronide [extracellular] -> Acetaminophen glucuronide [boundary]

1042. exchange reaction for acetaminophen-glucuronide-conjugate in portal blood (reversible)
   Acetaminophen glucuronide [boundary] -> Acetaminophen glucuronide [extracellular]

1043. exchange reaction for acetaminophen-glutathione-conjugate in intestinal lumen
   acetaminophen-glutathione-conjugate [extracellular] -> acetaminophen-glutathione-conjugate [boundary]

1044. exchange reaction for acetaminophen-glutathione-conjugate in intestinal lumen (reversible)
   acetaminophen-glutathione-conjugate [boundary] -> acetaminophen-glutathione-conjugate [extracellular]

1045. exchange reaction for allopurinol in intestinal lumen
   allopurinol [extracellular] -> allopurinol [boundary]

1046. exchange reaction for allopurinol in intestinal lumen (reversible)
   allopurinol [boundary] -> allopurinol [extracellular]

1047. exchange reaction for atorvastatin in intestinal lumen
   atorvastatin-acid [extracellular] -> atorvastatin-acid [boundary]

1048. exchange reaction for atorvastatin in intestinal lumen (reversible)
   atorvastatin-acid [boundary] -> atorvastatin-acid [extracellular]

1049. exchange reaction for atorvastatin-lactone in portal blood
   atorvastatin-lactone [extracellular] -> atorvastatin-lactone [boundary]

1050. exchange reaction for atorvastatin-lactone in portal blood (reversible)
   atorvastatin-lactone [boundary] -> atorvastatin-lactone [extracellular]

1051. exchange reaction for cerivastatin in intestinal lumen
   cerivastatin [extracellular] -> cerivastatin [boundary]

1052. exchange reaction for cerivastatin in intestinal lumen (reversible)
   cerivastatin [boundary] -> cerivastatin [extracellular]

1053. exchange reaction for cerivastatin-M1 in hepatic vein
   cerivastatin-M1 [extracellular] -> cerivastatin-M1 [boundary]

1054. exchange reaction for cerivastatin-M1 in hepatic vein (reversible)
   cerivastatin-M1 [boundary] -> cerivastatin-M1 [extracellular]

1055. exchange reaction for cerivastatin-M23 in hepatic vein
   cerivastatin-M23 [extracellular] -> cerivastatin-M23 [boundary]

1056. exchange reaction for cerivastatin-M23 in hepatic vein (reversible)
   cerivastatin-M23 [boundary] -> cerivastatin-M23 [extracellular]

1057. exchange reaction for cerivastatin-M24 in hepatic vein
   cerivastatin-M24 [extracellular] -> cerivastatin-M24 [boundary]

1058. exchange reaction for cerivastatin-M24 in hepatic vein (reversible)
   cerivastatin-M24 [boundary] -> cerivastatin-M24 [extracellular]

1059. exchange reaction for cyclosporine in intestinal lumen
   cyclosporine [extracellular] -> cyclosporine [boundary]

1060. exchange reaction for cyclosporine in intestinal lumen (reversible)
   cyclosporine [boundary] -> cyclosporine [extracellular]

1061. exchange reaction of desacyl dehydro-pravastatin in hepatic vein
   desacyl dehydro-pravastatin [extracellular] -> desacyl dehydro-pravastatin [boundary]

1062. exchange reaction of desacyl dehydro-pravastatin in hepatic vein (reversible)
   desacyl dehydro-pravastatin [boundary] -> desacyl dehydro-pravastatin [extracellular]

1063. exchange reaction for fluvastatin in intestinal lumen
   fluvastatin [extracellular] -> fluvastatin [boundary]

1064. exchange reaction for fluvastatin in intestinal lumen (reversible)
   fluvastatin [boundary] -> fluvastatin [extracellular]

1065. exchange reaction for ibuprofen_R in intestinal lumen
   ibuprofen-R [extracellular] -> ibuprofen-R [boundary]

1066. exchange reaction for ibuprofen_R in intestinal lumen (reversible)
   ibuprofen-R [boundary] -> ibuprofen-R [extracellular]

1067. exchange reaction for losartan in intestinal lumen
   Losartan [extracellular] -> Losartan [boundary]

1068. exchange reaction for losartan in intestinal lumen (reversible)
   Losartan [boundary] -> Losartan [extracellular]

1069. exchange reaction for lovastatin in intestinal lumen
   lovastatin lactone form [extracellular] -> lovastatin lactone form [boundary]

1070. exchange reaction for lovastatin in intestinal lumen (reversible)
   lovastatin lactone form [boundary] -> lovastatin lactone form [extracellular]

1071. exchange reaction for midazolam in intestinal lumen
   Midazolam [extracellular] -> Midazolam [boundary]

1072. exchange reaction for midazolam in intestinal lumen (reversible)
   Midazolam [boundary] -> Midazolam [extracellular]

1073. exchange reaction for acetaminophen-mercapturate-conjugate in portal blood
   acetaminophen-mercapturate-conjugate/N-acetyl-cysteine-acetaminophen [extracellular] -> acetaminophen-mercapturate-conjugate/N-acetyl-cysteine-acetaminophen [boundary]

1074. exchange reaction for acetaminophen-mercapturate-conjugate in portal blood (reversible)
   acetaminophen-mercapturate-conjugate/N-acetyl-cysteine-acetaminophen [boundary] -> acetaminophen-mercapturate-conjugate/N-acetyl-cysteine-acetaminophen [extracellular]

1075. exchange reaction for N-desmethyl-rosuvastatin in bile
   N-desmethyl-rosuvastatin [extracellular] -> N-desmethyl-rosuvastatin [boundary]

1076. exchange reaction for N-desmethyl-rosuvastatin in bile (reversible)
   N-desmethyl-rosuvastatin [boundary] -> N-desmethyl-rosuvastatin [extracellular]

1077. exchange reaction of acid metabolite of nifedipine in portal vein
   acid metabolite of nifedipine [extracellular] -> acid metabolite of nifedipine [boundary]

1078. exchange reaction of acid metabolite of nifedipine in portal vein (reversible)
   acid metabolite of nifedipine [boundary] -> acid metabolite of nifedipine [extracellular]

1079. exchange reaction for pitavastatin in intestinal lumen
   pitavastatin [extracellular] -> pitavastatin [boundary]

1080. exchange reaction for pitavastatin in intestinal lumen (reversible)
   pitavastatin [boundary] -> pitavastatin [extracellular]

1081. exchange reaction for pravastatin in intestinal lumen
   pravastatin [extracellular] -> pravastatin [boundary]

1082. exchange reaction for pravastatin in intestinal lumen (reversible)
   pravastatin [boundary] -> pravastatin [extracellular]

1083. exchange reaction of pravastatin glucuronide in hepatic vein
   pravastatin glucuronide [extracellular] -> pravastatin glucuronide [boundary]

1084. exchange reaction of pravastatin glucuronide in hepatic vein (reversible)
   pravastatin glucuronide [boundary] -> pravastatin glucuronide [extracellular]

1085. exchange reaction for rosuvastatin in intestinal lumen
   rosuvastatin [extracellular] -> rosuvastatin [boundary]

1086. exchange reaction for rosuvastatin in intestinal lumen (reversible)
   rosuvastatin [boundary] -> rosuvastatin [extracellular]

1087. exchange reaction for rosuvastatin-5S-lactone in bile
   rosuvastatin-5S-lactone [extracellular] -> rosuvastatin-5S-lactone [boundary]

1088. exchange reaction for rosuvastatin-5S-lactone in bile (reversible)
   rosuvastatin-5S-lactone [boundary] -> rosuvastatin-5S-lactone [extracellular]

1089. exchange reaction for simvastatin in intestinal lumen
   simvastatin lactone form [extracellular] -> simvastatin lactone form [boundary]

1090. exchange reaction for simvastatin in intestinal lumen (reversible)
   simvastatin lactone form [boundary] -> simvastatin lactone form [extracellular]

1091. exchange reaction for acetaminophen-sulphate in hepatic vein
   sulphate-conjugate-acetaminophen [extracellular] -> sulphate-conjugate-acetaminophen [boundary]

1092. exchange reaction for acetaminophen-sulphate in hepatic vein (reversible)
   sulphate-conjugate-acetaminophen [boundary] -> sulphate-conjugate-acetaminophen [extracellular]

1093. exchange reaction for tacrolimus in intestinal lumen
   Tacrolimus [extracellular] -> Tacrolimus [boundary]

1094. exchange reaction for tacrolimus in intestinal lumen (reversible)
   Tacrolimus [boundary] -> Tacrolimus [extracellular]

1095. exchange reaction of triol metabolite of pravastatin in hepatic vein
   triol metabolite of pravastatin [extracellular] -> triol metabolite of pravastatin [boundary]

1096. exchange reaction of triol metabolite of pravastatin in hepatic vein (reversible)
   triol metabolite of pravastatin [boundary] -> triol metabolite of pravastatin [extracellular]

1097. EX_M02956[e]
   TAG-chylomicron pool [extracellular] -> TAG-chylomicron pool [boundary]

1098. EX_M02956[e] (reversible)
   TAG-chylomicron pool [boundary] -> TAG-chylomicron pool [extracellular]

1099. EX_M00234[e]
   1,2-diacylglycerol-chylomicron pool [extracellular] -> 1,2-diacylglycerol-chylomicron pool [boundary]

1100. EX_M00234[e] (reversible)
   1,2-diacylglycerol-chylomicron pool [boundary] -> 1,2-diacylglycerol-chylomicron pool [extracellular]

1101. EX_M01807[e]
   fatty acid-chylomicron pool [extracellular] -> fatty acid-chylomicron pool [boundary]

1102. EX_M01807[e] (reversible)
   fatty acid-chylomicron pool [boundary] -> fatty acid-chylomicron pool [extracellular]

1103. EX_M00503[e]
   1-acylglycerol-chylomicron pool [extracellular] -> 1-acylglycerol-chylomicron pool [boundary]

1104. EX_M00503[e] (reversible)
   1-acylglycerol-chylomicron pool [boundary] -> 1-acylglycerol-chylomicron pool [extracellular]

1105. EX_M00510[e]
   1-acylglycerol-VLDL pool [extracellular] -> 1-acylglycerol-VLDL pool [boundary]

1106. EX_M00510[e] (reversible)
   1-acylglycerol-VLDL pool [boundary] -> 1-acylglycerol-VLDL pool [extracellular]

1107. EX_M00003[e]
   (10Z)-heptadecenoic acid [extracellular] -> (10Z)-heptadecenoic acid [boundary]

1108. EX_M00003[e] (reversible)
   (10Z)-heptadecenoic acid [boundary] -> (10Z)-heptadecenoic acid [extracellular]

1109. EX_M00008[e]
   (11Z,14Z)-eicosadienoic acid [extracellular] -> (11Z,14Z)-eicosadienoic acid [boundary]

1110. EX_M00008[e] (reversible)
   (11Z,14Z)-eicosadienoic acid [boundary] -> (11Z,14Z)-eicosadienoic acid [extracellular]

1111. EX_M00010[e]
   (11Z,14Z,17Z)-eicosatrienoic acid [extracellular] -> (11Z,14Z,17Z)-eicosatrienoic acid [boundary]

1112. EX_M00010[e] (reversible)
   (11Z,14Z,17Z)-eicosatrienoic acid [boundary] -> (11Z,14Z,17Z)-eicosatrienoic acid [extracellular]

1113. EX_M00017[e]
   (13Z)-eicosenoic acid [extracellular] -> (13Z)-eicosenoic acid [boundary]

1114. EX_M00017[e] (reversible)
   (13Z)-eicosenoic acid [boundary] -> (13Z)-eicosenoic acid [extracellular]

1115. EX_M00019[e]
   (13Z)-octadecenoic acid [extracellular] -> (13Z)-octadecenoic acid [boundary]

1116. EX_M00019[e] (reversible)
   (13Z)-octadecenoic acid [boundary] -> (13Z)-octadecenoic acid [extracellular]

1117. EX_M00021[e]
   (13Z,16Z)-docosadienoic acid [extracellular] -> (13Z,16Z)-docosadienoic acid [boundary]

1118. EX_M00021[e] (reversible)
   (13Z,16Z)-docosadienoic acid [boundary] -> (13Z,16Z)-docosadienoic acid [extracellular]

1119. EX_M00115[e]
   (7Z)-octadecenoic acid [extracellular] -> (7Z)-octadecenoic acid [boundary]

1120. EX_M00115[e] (reversible)
   (7Z)-octadecenoic acid [boundary] -> (7Z)-octadecenoic acid [extracellular]

1121. EX_M00117[e]
   (7Z)-tetradecenoic acid [extracellular] -> (7Z)-tetradecenoic acid [boundary]

1122. EX_M00117[e] (reversible)
   (7Z)-tetradecenoic acid [boundary] -> (7Z)-tetradecenoic acid [extracellular]

1123. EX_M00260[e]
   10,13,16,19-docosatetraenoic acid [extracellular] -> 10,13,16,19-docosatetraenoic acid [boundary]

1124. EX_M00260[e] (reversible)
   10,13,16,19-docosatetraenoic acid [boundary] -> 10,13,16,19-docosatetraenoic acid [extracellular]

1125. EX_M00265[e]
   10,13,16-docosatriynoic acid [extracellular] -> 10,13,16-docosatriynoic acid [boundary]

1126. EX_M00265[e] (reversible)
   10,13,16-docosatriynoic acid [boundary] -> 10,13,16-docosatriynoic acid [extracellular]

1127. EX_M00315[e]
   12,15,18,21-tetracosatetraenoic acid [extracellular] -> 12,15,18,21-tetracosatetraenoic acid [boundary]

1128. EX_M00315[e] (reversible)
   12,15,18,21-tetracosatetraenoic acid [boundary] -> 12,15,18,21-tetracosatetraenoic acid [extracellular]

1129. EX_M00341[e]
   13,16,19-docosatrienoic acid [extracellular] -> 13,16,19-docosatrienoic acid [boundary]

1130. EX_M00341[e] (reversible)
   13,16,19-docosatrienoic acid [boundary] -> 13,16,19-docosatrienoic acid [extracellular]

1131. EX_M01197[e]
   7-palmitoleic acid [extracellular] -> 7-palmitoleic acid [boundary]

1132. EX_M01197[e] (reversible)
   7-palmitoleic acid [boundary] -> 7-palmitoleic acid [extracellular]

1133. EX_M01207[e]
   8,11-eicosadienoic acid [extracellular] -> 8,11-eicosadienoic acid [boundary]

1134. EX_M01207[e] (reversible)
   8,11-eicosadienoic acid [boundary] -> 8,11-eicosadienoic acid [extracellular]

1135. EX_M01235[e]
   9-eicosenoic acid [extracellular] -> 9-eicosenoic acid [boundary]

1136. EX_M01235[e] (reversible)
   9-eicosenoic acid [boundary] -> 9-eicosenoic acid [extracellular]

1137. EX_M01238[e]
   9-heptadecylenic acid [extracellular] -> 9-heptadecylenic acid [boundary]

1138. EX_M01238[e] (reversible)
   9-heptadecylenic acid [boundary] -> 9-heptadecylenic acid [extracellular]

1139. EX_M01582[e]
   cis-cetoleic acid [extracellular] -> cis-cetoleic acid [boundary]

1140. EX_M01582[e] (reversible)
   cis-cetoleic acid [boundary] -> cis-cetoleic acid [extracellular]

1141. EX_M02053[e]
   henicosanoic acid [extracellular] -> henicosanoic acid [boundary]

1142. EX_M02053[e] (reversible)
   henicosanoic acid [boundary] -> henicosanoic acid [extracellular]

1143. EX_M02457[e]
   mead acid [extracellular] -> mead acid [boundary]

1144. EX_M02457[e] (reversible)
   mead acid [boundary] -> mead acid [extracellular]

1145. EX_M02613[e]
   nonadecylic acid [extracellular] -> nonadecylic acid [boundary]

1146. EX_M02613[e] (reversible)
   nonadecylic acid [boundary] -> nonadecylic acid [extracellular]

1147. EX_M02745[e]
   physeteric acid [extracellular] -> physeteric acid [boundary]

1148. EX_M02745[e] (reversible)
   physeteric acid [boundary] -> physeteric acid [extracellular]

1149. EX_M03045[e]
   tricosanoic acid [extracellular] -> tricosanoic acid [boundary]

1150. EX_M03045[e] (reversible)
   tricosanoic acid [boundary] -> tricosanoic acid [extracellular]

1151. EX_M03051[e]
   tridecylic acid [extracellular] -> tridecylic acid [boundary]

1152. EX_M03051[e] (reversible)
   tridecylic acid [boundary] -> tridecylic acid [extracellular]

1153. EX_M03153[e]
   ximenic acid [extracellular] -> ximenic acid [boundary]

1154. EX_M03153[e] (reversible)
   ximenic acid [boundary] -> ximenic acid [extracellular]

1155. EX_h2co3[e]
   carbonate [extracellular] -> carbonate [boundary]

1156. EX_h2co3[e] (reversible)
   carbonate [boundary] -> carbonate [extracellular]

1157. EX_M02446[e]
   maltoheptaose [extracellular] -> maltoheptaose [boundary]

1158. EX_M02446[e] (reversible)
   maltoheptaose [boundary] -> maltoheptaose [extracellular]

1159. EX_M02447[e]
   maltohexaose [extracellular] -> maltohexaose [boundary]

1160. EX_M02447[e] (reversible)
   maltohexaose [boundary] -> maltohexaose [extracellular]

1161. EX_M02449[e]
   maltopentaose [extracellular] -> maltopentaose [boundary]

1162. EX_M02449[e] (reversible)
   maltopentaose [boundary] -> maltopentaose [extracellular]

1163. EX_M02451[e]
   maltotetraose [extracellular] -> maltotetraose [boundary]

1164. EX_M02451[e] (reversible)
   maltotetraose [boundary] -> maltotetraose [extracellular]

1165. EX_M02035[e]
   guanidine [extracellular] -> guanidine [boundary]

1166. EX_M02035[e] (reversible)
   guanidine [boundary] -> guanidine [extracellular]

1167. HMR_10024
   biomass [extracellular] -> biomass [boundary]

1168. (reversible)
   biomass [boundary] -> biomass [extracellular]

1169. Exchange of chenodiol
   chenodiol [extracellular] -> chenodiol [boundary]

1170. Exchange of chenodiol (reversible)
   chenodiol [boundary] -> chenodiol [extracellular]

1171. Exchange of LacCer pool
   LacCer pool [extracellular] -> LacCer pool [boundary]

1172. Exchange of LacCer pool (reversible)
   LacCer pool [boundary] -> LacCer pool [extracellular]

1173. 1,2-diacylglycerol-LD-PC pool exchange
   1,2-diacylglycerol-LD-PC pool [extracellular] -> 1,2-diacylglycerol-LD-PC pool [boundary]

1174. 1,2-diacylglycerol-LD-PC pool exchange (reversible)
   1,2-diacylglycerol-LD-PC pool [boundary] -> 1,2-diacylglycerol-LD-PC pool [extracellular]

Subsystem: Exchange/demand reactions